One subsystem of model (kaist-sbml/gem), a genome-scale metabolic model of Streptomyces coelicolor A3(2): 6 reactions and 11 genes.

- Coenzyme A + 3-Oxoadipyl-CoA -> Succinyl-CoA + Acetyl-CoA in the cytoplasm. 3-oxoadipyl-CoA thiolase (EC 2.3.1.16, 2.3.1.174), encoded by SCO6701 or SCO6967 or SCO3079 or SCO6731.
- 2-Oxoglutarate + L-Phenylalanine <-> L-Glutamate + Phenylpyruvate in the cytoplasm. phenylalanine transaminase (EC 2.6.1.1, 2.6.1.5, 2.6.1.57), encoded by SCO1859 or SCO2053 or SCO3944 or SCO4645 or SCO3658.
- H+ + L-Phenylalanine -> Phenethylamine + CO2 in the cytoplasm. L-Phenylalanine carboxy-lyase (EC 4.1.1.28, 4.1.1.53), no gene assigned.
- O2 + Phenethylamine + H2O -> Phenylacetaldehyde + Hydrogen peroxide + Ammonium in the cytoplasm. Phenethylamine oxidase (EC 1.4.3.21, 1.4.3.22, 1.4.3.4), no gene assigned.
- Phenylacetaldehyde + Nicotinamide adenine dinucleotide + H2O -> 2 H+ + Phenylacetic acid + Nicotinamide adenine dinucleotide - reduced in the cytoplasm. aldehyde dehydrogenase (phenylacetaldehyde, NAD), encoded by SCO1612.
- ATP + Coenzyme A + Phenylacetic acid -> AMP + Phenylacetyl-CoA + Diphosphate in the cytoplasm. phenylacetate-CoA ligase (EC 6.2.1.30), encoded by SCO7469.

Subsystem: Phenylalanine metabolism